Gut microbiome atlas model msp_0946: Butanoate metabolism
Organism: Collinsella intestinalis (metagenomic species pangenome msp_0946)
9 reactions.
The model file names no subsystems; reactions are grouped by the subsystem or pathway that their identifiers have in BiGG, VMH, KEGG or MetaCyc, so a group may be only a fragment of its pathway.

reaction | equation | compartment | EC | gene rule | PMID
rxn00869: butyraldehyde:NAD+ oxidoreductase (CoA-acetylating) | NAD + CoA + Butanal -> NADH + H+ + Butyryl-CoA | cytosol | 1.2.1.10, 1.2.1.57 | - | -
rxn02112: (R,R)-Butane-2,3-diol:NAD+ oxidoreductase | NAD + BDOH <-> NADH + H+ + ACTN | cytosol | 1.1.1.4 | - | -
rxn01686: (S,S)-Butane-2,3-diol:NAD+ oxidoreductase | NADH + H+ + ACTN -> NAD + (S,S)-2,3-Butanediol | cytosol | 1.1.1.76 | - | -
rxn02527 | NADH + H+ + Butanal -> NAD + n-Butanol | cytosol | 1.1.1.- | - | -
rxn02528 | NADPH + H+ + Butanal <-> NADP + n-Butanol | cytosol | 1.1.1.- | - | -
rxn02768 | H2O + Glutaconyl-1-CoA <-> 2-Hydroxyglutaryl-CoA | cytosol | 4.2.1.- | - | -
rxn02810: (E)-Glutaconate CoA-transferase | Acetyl-CoA + 2-Hydroxyglutarate <-> Acetate + 2-Hydroxyglutaryl-CoA | cytosol | 2.8.3.12 | - | -
rxn03641: acetyl-CoA: 4-hydroxybutanoate CoA transferase | Acetyl-CoA + 4-Hydroxybutanoate <-> Acetate + 4-Hydroxybutyryl-CoA | cytosol | 2.8.3.- | - | -
rxn03468: 3-Butyn-1-al:NAD+ oxidoreductase | H2O + NAD + 3-Butyn-1-al -> NADH + 2 H+ + 3-Butynoate | cytosol | 1.2.1.3 | - | -